Butanoate metabolism in Escherichia coli DEC5C
Subsystem of AGORA2 Escherichia coli DEC5C, a genome-scale metabolic model of Escherichia coli DEC5C, version 2.01. It holds 8 reactions and 7 genes.

1. (S)-3-Hydroxybutanoyl-coa[c] 3-epimerase, EC 5.1.2.3
   (S)-3-hydroxybutanoyl-CoA(4-) ⇌ (R)-3-hydroxybutanoyl-CoA(4-)  (cytosol)
   Genes: (BC01_RS14930 or BC01_RS23935) or (BC01_RS14930 or BC01_RS23935)

2. Acetyl-CoA:acetoacetyl-CoA transferase, reversible, EC 2.8.3.8
   Acetoacetyl-CoA + Acetate ⇌ Acetoacetate + Acetyl-CoA  (cytosol)
   Genes: BC01_RS10970 and BC01_RS10970

3. Acetyl-CoA:butyrate-CoA transferase, reversible, EC 2.8.3.8
   Acetate + Butanoyl-CoA ⇌ Acetyl-CoA + Butyrate  (cytosol)
   Genes: BC01_RS10970 and BC01_RS10970

4. glutaryl-CoA dehydrogenase, EC 1.3.8.6
   FAD + glutaryl-CoA(5-) + H+ → crotonoyl-CoA(4-) + CO2 + FADH2  (cytosol)

5. acyl-CoA dehydrogenase (butanoyl-CoA), EC 1.3.8.1
   crotonoyl-CoA(4-) + H+ + NADH ⇌ Butanoyl-CoA + NAD+  (cytosol)
   Genes: BC01_RS01750

6. malate decarboxylating oxidoreductase (decarboxylating), EC 1.1.1.83
   D-Malate + NAD+ → CO2 + NADH + Pyruvate  (cytosol)
   Genes: BC01_RS11540 and BC01_RS11540

7. succinate-semialdehyde dehydrogenase (NAD), reversible, EC 1.2.1.16, 1.2.1.24
   H2O + NAD+ + Succinic semialdehyde ⇌ 2 H+ + NADH + Succinate  (cytosol)
   Genes: BC01_RS03900

8. succinate-semialdehyde dehydrogenase (NADP), reversible, EC 1.2.1.16
   H2O + NADP+ + Succinic semialdehyde ⇌ 2 H+ + NADPH + Succinate  (cytosol)
   Genes: BC01_RS16855